Organism: Rattus norvegicus
Category: Metabolic

Description
A triglyceride (TG, triacylglycerol, TAG, or triacylglyceride) is an ester derived from glycerol and three fatty acids. Triglycerides are the main constituents of body fat in humans and other animals, as well as vegetable fat. They are also present in the blood to enable the bidirectional transference of adipose fat and blood glucose from the liver, and are a major component of human skin oils (Wikipedia). De novo biosynthesis of triglycerides is also known as the phosphatidic acid pathway, and it is mainly associated with the liver and adipose tissue. All membrane-localized enzymes are coloured dark green in the image. First, dihydroxyacetone phosphate (or glycerone phosphate) from glycolysis is used by the cytosolic enzyme glycerol-3-phosphate dehydrogenase [NAD(+)] to synthesize sn-glycerol 3-phosphate. Second, the mitochondrial outer membrane enzyme glycerol-3-phosphate acyltransferase esterifies an acyl-group to the sn-1 position of sn-glycerol 3-phosphate to form 1-acyl-sn-glycerol 3-phosphate (lysophosphatidic acid or LPA). The next three steps are localized to the endoplasmic reticulum membrane. The enzyme 1-acyl-sn-glycerol-3-phosphate acyltransferase converts LPA into phosphatidic acid (1,2-diacyl-sn-glycerol 3-phosphate) by esterifying an acyl-group to the sn-2 position of the glycerol backbone. Next, magnesium-dependent phosphatidate phosphatase catalyzes the conversion of phosphatidic acid into diacylglycerol. Last, the enzyme diacylglycerol O-acyltransferase synthesizes triacylglycerol from diacylglycerol and a fatty acyl-CoA.

Reactions
1. NADH + Dihydroxyacetone phosphate + Hydrogen Ion => NAD + Glycerol 3-phosphate; enzyme: Glycerol-3-phosphate dehydrogenase [NAD(+)], cytoplasmic (Gpd1l)
2. Nonadecanoyl-CoA + Glycerol 3-phosphate => Coenzyme A + LPA(19:0/0:0); enzyme: Glycerol-3-phosphate acyltransferase 2, mitochondrial (Gpat2)
3. Transport: LPA(19:0/0:0) [Mitochondrial Outer Membrane] => LPA(19:0/0:0) [Endoplasmic Reticulum Membrane]
4. Docosanoyl-CoA + LPA(19:0/0:0) => Coenzyme A + PA(19:0/22:0); enzyme: 1-acylglycerol-3-phosphate O-acyltransferase 1
5. PA(19:0/22:0) + Water => Phosphate + DG(19:0/22:0/0:0); enzyme: Lipin 2
6. Octanoyl-CoA + DG(19:0/22:0/0:0) => Coenzyme A + TG(19:0/22:0/8:0); enzyme: Diacylglycerol O-acyltransferase (Dgat1)

Linked pathways
Glycolysis via Dihydroxyacetone phosphate

Proteins
Glycerol-3-phosphate dehydrogenase [NAD(+)] (Gpd1l, D3ZAP9); Glycerol-3-phosphate acyltransferase 2, mitochondrial (Gpat2, D3ZI76); 1-acylglycerol-3-phosphate O-acyltransferase 1; Lipin 2; Diacylglycerol O-acyltransferase 1 (Dgat1, Q9ERM3)

Metabolites
Coenzyme A; DG(19:0/22:0/0:0); Dihydroxyacetone phosphate; Docosanoyl-CoA; Glycerol 3-phosphate; Hydrogen Ion; LPA(19:0/0:0); NAD; NADH; Nonadecanoyl-CoA; Octanoyl-CoA; PA(19:0/22:0); Phosphate; TG(19:0/22:0/8:0); Water

Pathway: De Novo Triacylglycerol Biosynthesis TG(19:0/22:0/8:0) (SMP0104622, PW105663)